Andres (Talon-Jost/SynCom): D-myo-inositol (1,4,5)-trisphosphate degradation
Organism: an organism or community that the file does not name
7 reactions and 1 gene.

- H2O + Inositol 1-phosphate -> Phosphate + L-Inositol in the cytosol. 1D-myo-Inositol 1-phosphate phosphohydrolase (EC 3.1.3.25), encoded by gnl_DSMZ_unitig_0_quiver_consensus_5739078_5739893.
- H2O + Inositol 4-phosphate -> Phosphate + L-Inositol in the cytosol. 1D-myo-Inositol 4-phosphate phosphohydrolase (EC 3.1.3.25), encoded by gnl_DSMZ_unitig_0_quiver_consensus_5739078_5739893.
- H2O + Inositol 3-phosphate -> Phosphate + L-Inositol in the cytosol. 1D-myo-Inositol 3-phosphate phosphohydrolase (EC 3.1.3.25), encoded by gnl_DSMZ_unitig_0_quiver_consensus_5739078_5739893.
- H2O + myo-Inositol phosphate -> Phosphate + L-Inositol in the cytosol. myo-inositol-phosphate phosphohydrolase (EC 3.1.3.25), encoded by gnl_DSMZ_unitig_0_quiver_consensus_5739078_5739893.
- H2O + L-myo-Inositol 5-phosphate -> Phosphate + H+ + L-Inositol in the cytosol. RXN-10953 (EC 3.1.3.25), encoded by gnl_DSMZ_unitig_0_quiver_consensus_5739078_5739893.
- H2O + (1R,2R,3R,4R,5R,6S)-2,3,4,5,6-pentahydroxycyclohexyl phosphate -> Phosphate + L-Inositol in the cytosol. RXN-10949 (EC 3.1.3.25), encoded by gnl_DSMZ_unitig_0_quiver_consensus_5739078_5739893.
- H2O + D-glucose-6-phosphate -> Phosphate + L-Inositol in the cytosol. myo-Inositol Synthesis (EC 3.1.3.25), encoded by gnl_DSMZ_unitig_0_quiver_consensus_5739078_5739893.